Histidine metabolism in Megamonas hypermegale DSM 1672
Subsystem of EMBL GEMs Megamonas hypermegale DSM 1672, a genome-scale metabolic model of Megamonas hypermegale DSM 1672. It holds 10 reactions and 11 genes.
The model file names no subsystems; reactions are grouped by the subsystem or pathway that their identifiers have in BiGG, VMH, KEGG or MetaCyc, so a group may be only a fragment of its pathway.

- Allantoate + H2O <=> (-)-Ureidoglycolate + Urea in the cytosol. Allantoate amidinohydrolase  reversible (EC 3.5.3.4), encoded by CKV65_RS08600.
- 1-(5-Phosphoribosyl)-5-[(5-phosphoribosylamino)methylideneamino]imidazole-4-carboxamide <=> 5-[(5-phospho-1-deoxyribulos-1-ylamino)methylideneamino]-1-(5-phosphoribosyl)imidazole-4-carboxamide in the cytosol. 1-(5-phosphoribosyl)-5-[(5-phosphoribosylamino)methylideneamino)imidazole-4-carboxamide isomerase (EC 5.3.1.16), encoded by hisA.
- L-Glutamine + 5-[(5-phospho-1-deoxyribulos-1-ylamino)methylideneamino]-1-(5-phosphoribosyl)imidazole-4-carboxamide => 5-Amino-1-(5-Phospho-D-ribosyl)imidazole-4-carboxamide + D-erythro-1-(Imidazol-4-yl)glycerol 3-phosphate + L-Glutamate + H+ in the cytosol. Imidazole-glycerol-3-phosphate synthase (EC 4.1.3.-), encoded by hisF or hisH or (hisF and hisH).
- D-erythro-1-(Imidazol-4-yl)glycerol 3-phosphate => H2O + 3-(Imidazol-4-yl)-2-oxopropyl phosphate in the cytosol. Imidazoleglycerol-phosphate dehydratase (EC 4.2.1.19), encoded by hisB.
- L-Glutamate + 3-(Imidazol-4-yl)-2-oxopropyl phosphate => 2-Oxoglutarate + L-Histidinol phosphate in the cytosol. Histidinol-phosphate transaminase (EC 2.6.1.9), encoded by hisC.
- H2O + L-Histidinol phosphate => L-Histidinol + Phosphate in the cytosol. Histidinol-phosphatase (EC 3.1.3.15), encoded by CKV65_RS00395.
- H2O + L-Histidinol + 2 Nicotinamide adenine dinucleotide => 3 H+ + L-Histidine + 2 Nicotinamide adenine dinucleotide - reduced in the cytosol. Histidinol dehydrogenase (EC 1.1.1.23), encoded by hisD.
- ATP + Alpha-D-Ribose 5-phosphate <=> AMP + H+ + 5-Phospho-alpha-D-ribose 1-diphosphate in the cytosol. Phosphoribosylpyrophosphate synthetase (EC 2.7.6.1), encoded by CKV65_RS10180.
- ATP + 5-Phospho-alpha-D-ribose 1-diphosphate => Diphosphate + 1-(5-Phosphoribosyl)-ATP in the cytosol. ATP phosphoribosyltransferase (EC 2.4.2.17), encoded by hisG.
- H2O + 1-(5-Phosphoribosyl)-ATP => H+ + Diphosphate + 1-(5-Phosphoribosyl)-AMP in the cytosol. Phosphoribosyl-ATP pyrophosphatase (EC 3.6.1.31), encoded by hisIE.